adenosine ribonucleotides de novo biosynthesis in Alistipes shahii WAL 8301
Subsystem of Generated by homology with MetaCyc database (JunGeng/Microbiota-D3), a genome-scale metabolic model of Alistipes shahii WAL 8301. It holds 3 reactions and 3 genes.

1. adenylosuccinate synthetase;adenylosuccinate synthase (ADENYLOSUCCINATE-SYNTHASE-RXN), EC 6.3.4.4
   GTP + IMP + L-aspartate => adenylo-succinate + GDP + 2 H+ + phosphate  (system)
   Genes: NQ492_RS13865
   Rhea 15753; KEGG R01135

2. adenylosuccinate lyase (AMPSYN-RXN), EC 4.3.2.2
   adenylo-succinate <=> AMP + fumarate  (system)
   Genes: purB
   Rhea 16856; KEGG R01083

3. adenylate kinase;AMP kinase (ADENYL-KIN-RXN), EC 2.7.4.3
   AMP + ATP <=> 2 ADP  (system)
   Genes: NQ492_RS09425
   Rhea 12973; KEGG R00127

Genes: purB, NQ492_RS13865, NQ492_RS09425